EMBL GEMs Bacillus testis SIT10: Anaplerotic Reactions
Organism: Bacillus testis SIT10
7 reactions and 7 genes.
The model file names no subsystems; reactions are grouped by the subsystem or pathway that their identifiers have in BiGG, VMH, KEGG or MetaCyc, so a group may be only a fragment of its pathway.

reaction | equation | compartment | EC | gene rule | PMID
ICL: Isocitrate lyase | Isocitrate => Glyoxylate + Succinate | cytosol | 4.1.3.1 | WP_050615236.1 | -
MALS: Malate synthase | Acetyl-CoA + Glyoxylate + H2O => CoA + H+ + L-Malate | cytosol | 2.3.3.9 | WP_050615237.1 | -
ME1: Malic enzyme (NAD) | L-Malate + NAD+ => CO2 + NADH + Pyruvate | cytosol | 1.1.1.39 | WP_050616033.1 | -
ME2: Malic enzyme (NADP) | L-Malate + NADP+ => CO2 + NADPH + Pyruvate | cytosol | 1.1.1.40 | WP_050616033.1 | -
PPA: Inorganic diphosphatase | H2O + Diphosphate => H+ + 2 Phosphate | cytosol | 3.6.1.1 | WP_050614483.1 or WP_050615233.1 or WP_050616038.1 | -
PPA2: Inorganic triphosphatase | H2O + Inorganic triphosphate => H+ + Phosphate + Diphosphate | cytosol | 3.6.1.25 | WP_050614483.1 | -
PPCK: Phosphoenolpyruvate carboxykinase | ATP + Oxaloacetate => ADP + CO2 + Phosphoenolpyruvate | cytosol | 4.1.1.49 | WP_050616136.1 | -